The Consensus Genome-Scale Metabolic Model of Yeast (hongzhonglu/digital_cell_course): Sulfur metabolism
Organism: Saccharomyces cerevisiae S288C
14 reactions and 12 genes.

- hydrogen cyanide + thiosulfate <-> 2 H+ + sulphite + thiocyanate in the mitochondrion. thiosulfate:cyanide sulfurtranserase (EC 2.8.1.1, 2.8.1.-), encoded by TUM1 [YOR251C] or RDL1 [YOR285W] or RDL2 [YOR286W]. added after new annotation (PR #142) | MetaNetX ID curated (PR #220) | model.S(606,3687) curated (PR #222)
- H2O + NAD + hypotaurine -> H+ + NADH + taurine in the cytoplasm. hypotaurine:NAD+ oxidoreductase (EC 1.8.1.3), no gene assigned. added after the Biolog update (PR #149); rhea:17385;cysteamine S-phosphate_P Source
- 2-oxoglutarate + oxygen + taurine -> aminoacetaldehyde + CO2 + H+ + succinate + sulphite in the cytoplasm. taurine dioxygenase (EC 1.14.11.-), encoded by JLP1 [YLL057C]. PMID 10482536.
- 2-oxoglutarate + oxygen + alkanesulfonate <-> aminoacetaldehyde + CO2 + succinate + sulphite in the cytoplasm. alkanesulfonate dioxygenase, encoded by JLP1 [YLL057C]. Sulfur volatiles curation (PR #296)
- 4 H+ + 3 NADPH + sulphite -> 3 H2O + hydrogen sulfide + 3 NADP(+) in the cytoplasm. sulfite reductase (NADPH2) (EC 1.8.1.2), encoded by MET10 [YFR030W] and MET5 [YJR137C]. model.S(601,786) curated (PR #222)
- hydrogen sulfide + 2 oxygen -> H+ + sulphate in the cytoplasm. Hydrogen sulfide oxidation, no gene assigned. added after the Biolog update (PR #149); general sulfur metabolism_S Source
- ADP + H+ + sulphate -> 5'-adenylyl sulfate + phosphate in the cytoplasm. sulfate adenylyltransferase (ADP) (EC 2.7.7.5, 2.7.7.53), encoded by APA1 [YCL050C]. PMID 2556364.
- 5'-adenylyl sulfate + ATP -> 3'-phospho-5'-adenylyl sulfate + ADP + H+ in the cytoplasm. adenylyl-sulfate kinase (EC 2.7.1.25), encoded by MET14 [YKL001C]. PMID 1654509.
- 3'-phospho-5'-adenylyl sulfate + TRX1 -> adenosine 3',5'-bismonophosphate + H+ + sulphite + TRX1 disulphide in the cytoplasm. phosphoadenylyl-sulfate reductase (thioredoxin) (EC 1.8.4.8), encoded by (TRX2 [YGR209C] and MET16 [YPR167C]) or (TRX1 [YLR043C] and MET16 [YPR167C]). PMID 2203779. model.S(601,680) curated (PR #222)
- adenosine 3',5'-bismonophosphate + H2O -> AMP + phosphate in the cytoplasm. 3',5'-bisphosphate nucleotidase (EC 3.1.3.7), encoded by MET22 [YOL064C]. PMID 7809627.
- TRX1 + 3-mercaptopyruvate <-> hydrogen sulfide + pyruvate + TRX1 disulphide in the cytoplasm. 3-mercaptopyruvate sulfurtransferase (EC 2.8.1.2), encoded by TUM1 [YOR251C]. Sulfur volatiles curation (PR #296)
- H2O + trithionate <-> sulphate + thiosulfate in the cytoplasm. trithionate thiosulfohydrolase (EC 3.12.1.1), no gene assigned. Sulfur volatiles curation (PR #296)
- FMNH2 + oxygen + 2-hydroxyethane-1-sulfonate -> FMN + glycolaldehyde + 2 H+ + H2O + sulphite in the cytoplasm. FMNH2-dependent alkanesulfonate monooxygenase (EC 1.14.14.5), no gene assigned. added after the Biolog update (PR #149); rhea:29715;2-hydroxyethane-1-sulfonate_S Source | model.S(601,3793) curated (PR #222)
- 2-oxoglutarate + L-cysteine <-> L-glutamate + 3-mercaptopyruvate in the cytoplasm. L-cysteine:2-oxoglutarate aminotransferase (EC 2.6.1.1), no gene assigned. Sulfur volatiles curation (PR #296)

Genes: MET22, MET14, TRX2, MET16, TRX1, APA1, MET10, MET5, JLP1, TUM1, RDL1, RDL2